One subsystem of SRR9205538.asm1 (Gibbons-Lab/2021_microbiome_course_data), a genome-scale metabolic model of an organism or community that the file does not name: 6 reactions and 3 genes.
The model file names no subsystems; reactions are grouped by the subsystem or pathway that their identifiers have in BiGG, VMH, KEGG or MetaCyc, so a group may be only a fragment of its pathway.

reaction | equation | compartment | EC | gene rule | PMID
Dihydrofolate:NAD+ oxidoreductase | Folate + H+ + NADH → 7,8-Dihydrofolate + NAD+ | cytosol | 1.5.1.3 | k141_35_133 or k141_35_134 | -
Dihydroneopterin aldolase | Dihydroneopterin → 2 Amino 4 hydroxy 6 hydroxymethyl 7 8 dihydropteridine + Glycolaldehyde | cytosol | - | - | -
Dihydropteroate synthase | 2 Amino 4 hydroxy 6 hydroxymethyl 7 8 dihydropteridine + 4-Aminobenzoate → Dihydropteroate + H2O | cytosol | - | k141_27_204 | -
PABB | Chorismate + Ammonium → 4-amino-4-deoxychorismate + H2O | cytosol | 2.6.1.85 | - | -
5,6,7,8-Tetrahydrofolate:NAD+ oxidoreductase | Folate + 2 H+ + 2 NADH → 2 NAD+ + 5,6,7,8-Tetrahydrofolate | cytosol | 1.5.1.3 | k141_35_133 or k141_35_134 | -
5,6,7,8-Tetrahydrofolate:NADP+ oxidoreductase | Folate + 2 H+ + 2 NADPH → 2 NADP+ + 5,6,7,8-Tetrahydrofolate | cytosol | 1.5.1.3 | k141_35_133 or k141_35_134 | -

Genes: k141_35_133, k141_35_134, k141_27_204

Subsystem: Folate biosynthesis